De Novo Triacylglycerol Biosynthesis TG(i-24:0/13:0/i-13:0) (SMP0104399, PW105439)

Organism: Mus musculus
Category: Metabolic

Description:
A triglyceride (TG, triacylglycerol, TAG, or triacylglyceride) is an ester derived from glycerol and three fatty acids. Triglycerides are the main constituents of body fat in humans and other animals, as well as vegetable fat. They are also present in the blood to enable the bidirectional transference of adipose fat and blood glucose from the liver, and are a major component of human skin oils (Wikipedia). De novo biosynthesis of triglycerides is also known as the phosphatidic acid pathway, and it is mainly associated with the liver and adipose tissue. All membrane-localized enzymes are coloured dark green in the image. First, dihydroxyacetone phosphate (or glycerone phosphate) from glycolysis is used by the cytosolic enzyme glycerol-3-phosphate dehydrogenase [NAD(+)] to synthesize sn-glycerol 3-phosphate. Second, the mitochondrial outer membrane enzyme glycerol-3-phosphate acyltransferase esterifies an acyl-group to the sn-1 position of sn-glycerol 3-phosphate to form 1-acyl-sn-glycerol 3-phosphate (lysophosphatidic acid or LPA). The next three steps are localized to the endoplasmic reticulum membrane. The enzyme 1-acyl-sn-glycerol-3-phosphate acyltransferase converts LPA into phosphatidic acid (1,2-diacyl-sn-glycerol 3-phosphate) by esterifying an acyl-group to the sn-2 position of the glycerol backbone. Next, magnesium-dependent phosphatidate phosphatase catalyzes the conversion of phosphatidic acid into diacylglycerol. Last, the enzyme diacylglycerol O-acyltransferase synthesizes triacylglycerol from diacylglycerol and a fatty acyl-CoA.

Steps:
1. NADH + Dihydroxyacetone phosphate + Hydrogen Ion => NAD + Glycerol 3-phosphate; catalyst: Glycerol-3-phosphate dehydrogenase [NAD(+)], cytoplasmic (Gpd1)
2. Isotetracosanoyl-CoA + Glycerol 3-phosphate => Coenzyme A + LPA(i-24:0/0:0); catalyst: Glycerol-3-phosphate acyltransferase 1, mitochondrial (Gpam)
3. Transport: LPA(i-24:0/0:0) [Mitochondrial Outer Membrane] => LPA(i-24:0/0:0) [Endoplasmic Reticulum Membrane]
4. Tridecanoyl-CoA + LPA(i-24:0/0:0) => Coenzyme A + PA(i-24:0/13:0); catalyst: 1-acyl-sn-glycerol-3-phosphate acyltransferase beta (Agpat2)
5. Water + PA(i-24:0/13:0) => Phosphate + DG(i-24:0/13:0/0:0); catalyst: Phosphatidate phosphatase LPIN1 (Lpin1)
6. Isotridecanoyl-CoA + DG(i-24:0/13:0/0:0) => Coenzyme A + TG(i-24:0/13:0/i-13:0); catalyst: Diacylglycerol O-acyltransferase 1 (Dgat1)

Linked pathways:
Glycolysis via Dihydroxyacetone phosphate

Proteins:
Diacylglycerol O-acyltransferase 1 (Dgat1, Q9Z2A7); Glycerol-3-phosphate acyltransferase 1, mitochondrial (Gpam, Q61586); Phosphatidate phosphatase LPIN1 (Lpin1, Q91ZP3); 1-acyl-sn-glycerol-3-phosphate acyltransferase beta (Agpat2, Q8K3K7); Glycerol-3-phosphate dehydrogenase [NAD(+)], cytoplasmic (Gpd1, P13707)

Metabolites:
Coenzyme A; DG(i-24:0/13:0/0:0); Dihydroxyacetone phosphate; Glycerol 3-phosphate; Hydrogen Ion; Isotetracosanoyl-CoA; Isotridecanoyl-CoA; LPA(i-24:0/0:0); NAD; NADH; PA(i-24:0/13:0); Phosphate; TG(i-24:0/13:0/i-13:0); Tridecanoyl-CoA; Water